Nitrogen cycle - Cyanidioschyzon merolae
KEGG pathway cme01310
Organism: Cyanidioschyzon merolae (Eukaryotes > Plants > Red algae > Bangiophyceae)
The steps and any description are KEGG's general ones. This genome's genes are matched to them by orthology.
Class: Pathway map

## Reactions
Nitrate => Nitrite. Nitrite + NADP+ + H2O <=> Nitrate + NADPH + H+ (R00796, EC 1.7.1.2, 1.7.1.3). Catalysed by nitrate reductase (NAD(P)H): CYME_CMG019C.
